One subsystem of Lactobacillus curvatus JCM 1096 = DSM 20019 (Tjmoutinho/Lactobacillus), a genome-scale metabolic model of Latilactobacillus curvatus JCM 1096 = DSM 20019: 18 reactions and 5 genes.
The model file names no subsystems; reactions are grouped by the subsystem or pathway that their identifiers have in BiGG, VMH, KEGG or MetaCyc, so a group may be only a fragment of its pathway.

reaction | equation | compartment | EC | gene rule | PMID
precorrin-8X methylmutase | 2 H+ + Cobalt-precorrin 8 ⇌ Cobyrinate | cytosol | 5.4.1.2, 5.4.99.60 | 1293592_._4_._peg_._607 | -
cobyrinate:L-glutamine amido-ligase (ADP-forming) | 2 H2O + 2 ATP + 2 L-Glutamine + Cobyrinate ⇌ 2 ADP + 2 Phosphate + 2 L-Glutamate + 2 H+ + Cob(II)yrinate diamide | cytosol | 6.3.5.11 | 1293592_._4_._peg_._1018 | -
L-Glutamate:tRNA(Glu) ligase (AMP-forming) | ATP + L-Glutamate + tRNA-Glu → PPi + AMP + H+ + L-Glutamyl-tRNA-Glu | cytosol | 6.1.1.17, 6.1.1.24 | 1293592_._4_._peg_._1028 | -
Coproporphyrinogen:oxygen oxidoreductase(decarboxylating) | O2 + 2 H+ + CoproporphyrinogenIII ⇌ 2 H2O + 2 CO2 + ProtoporphyrinogenIX | cytosol | 1.3.3.3 | 1293592_._4_._peg_._2876 | -
Precorrin 8X 11,12-methylmutase | 3 H+ + Precorrin 8 ⇌ Hydrogenobyrinate | cytosol | 5.4.1.2, 5.4.99.61 | 1293592_._4_._peg_._607 | -
Protoporphyrinogen-IX:oxygen oxidoreductase | 6 H2O + 2 Protoporphyrin → 3 O2 + 2 ProtoporphyrinogenIX | cytosol | 1.3.3.4 | - | -
ATP:cobinamide Cobeta-adenosyltransferase | ATP + H+ + Cobinamide → Triphosphate + Adenosyl cobinamide | cytosol | 2.5.1.17 | - | -
Adenosyl cobinamide kinase | ATP + Adenosyl cobinamide → ADP + H+ + Adenosyl cobinamide phosphate | cytosol | 2.7.1.156 | - | -
Adenosyl cobinamide phosphate guanyltransferase | GTP + Adenosyl cobinamide phosphate → PPi + H+ + Adenosylcobinamide-GDP | cytosol | 2.7.7.62 | - | -
Adenosylcobalamin 5'-phosphate synthase | alpha-Ribazole + Adenosylcobinamide-GDP → H+ + GMP + Calomide | cytosol | 2.7.8.26 | - | -
Uroporphyrinogen-III carboxy-lyase | 4 CO2 + CoproporphyrinogenIII → 4 H+ + UroporphyrinogenIII | cytosol | 4.1.1.37 | - | -
S-Adenosyl-L-methionine:uroporphyrin-III C-methyltransferase | 2 S-Adenosyl-L-methionine + UroporphyrinogenIII → 2 S-Adenosyl-homocysteine + H+ + Precorrin 2 | cytosol | 2.1.1.107 | - | -
S-Adenosyl-L-methionine:uroporphyrin-III C-methyltransferase | NAD + Precorrin 2 → NADH + 2 H+ + Sirohydrochlorin | cytosol | 1.3.1.76 | - | -
S-Adenosyl-L-methionine:uroporphyrin-III C-methyltransferase | Sirohydrochlorin + Fe2+ → 2 H+ + Siroheme | cytosol | 4.99.1.4 | - | -
Fe(II):oxygen oxidoreductase | 2 H2O + 4 fe3 → O2 + 4 H+ + 4 Fe2+ | cytosol | 1.16.3.1 | - | -
protoheme ferro-lyase (protoporphyrin-forming) | Protoporphyrin + Fe2+ ⇌ Heme + 2 H+ | cytosol | 4.99.1.1 | 1293592_._4_._peg_._560 | -
Nicotinate-nucleotide:dimethylbenzimidazole phospho-D-ribosyltransferase | Nicotinate ribonucleotide + Dimethylbenzimidazole → H+ + Niacin + alpha-Ribazole 5'-phosphate | cytosol | 2.4.2.21 | - | -
alpha-ribazole 5-phosphate phosphatase | H2O + alpha-Ribazole 5'-phosphate → Phosphate + alpha-Ribazole | cytosol | 3.1.3.73 | - | -

Subsystem: Porphyrin and chlorophyll metabolism